Pyruvate Met in Staphylococcus aureus subsp. aureus N315
Subsystem of Published model iSB619, a genome-scale metabolic model of Staphylococcus aureus subsp. aureus N315. It holds 1 reaction and 1 gene.
The model file names no subsystems; reactions are grouped by the subsystem or pathway that their identifiers have in BiGG, VMH, KEGG or MetaCyc, so a group may be only a fragment of its pathway.

1. acylphosphatase (2) (ACYP_2), EC 3.6.1.7
   Acetyl phosphate + H2O => Acetate + H+ + Phosphate  (cytosol)
   Genes: SA1236